One subsystem of Model Exported from COBRA Toolbox (hongzhonglu/yeast_GEM_multi_omics_analysis), a genome-scale metabolic model of Saccharomyces cerevisiae S288C: 22 reactions and 19 genes.

- ATP + L-aspartate -> 4-phospho-L-aspartate + ADP in the cytoplasm. aspartate kinase, encoded by HOM3.
- 4-phospho-L-aspartate + H+ + NADPH -> L-aspartate 4-semialdehyde + NADP(+) + phosphate in the cytoplasm. aspartate-semialdehyde dehydrogenase, encoded by HOM2.
- H+ + L-aspartate 4-semialdehyde + NADH -> L-homoserine + NAD in the cytoplasm. homoserine dehydrogenase (NADH), encoded by HOM6.
- ATP + L-homoserine -> ADP + H+ + O-phospho-L-homoserine in the cytoplasm. homoserine kinase, encoded by THR1.
- H2O + O-phospho-L-homoserine -> L-threonine + phosphate in the cytoplasm. threonine synthase, encoded by THR4.
- L-threonine -> 2-oxobutanoate + ammonium in the cytoplasm. L-threonine deaminase, encoded by CHA1.
- H+ + L-aspartate 4-semialdehyde + NADPH -> L-homoserine + NADP(+) in the cytoplasm. homoserine dehydrogenase (NADP), encoded by HOM6.
- CoA + L-2-amino-3-oxobutanoate -> acetyl-CoA + L-glycine in the cytoplasm. glycine C-acetyltransferase, no gene assigned.
- L-serine + THF <-> 5,10-methylenetetrahydrofolate + H2O + L-glycine in the cytoplasm. glycine hydroxymethyltransferase, encoded by SHM2. alternative MetaNetX ID MNXR124474 (PR #220)
- L-serine + THF <-> 5,10-methylenetetrahydrofolate + H2O + L-glycine in the cytoplasm. glycine hydroxymethyltransferase, encoded by SHM1. alternative MetaNetX ID MNXR124474 (PR #220)
- L-glycine + NAD + THF -> 5,10-methylenetetrahydrofolate + ammonium + CO2 + NADH in the cytoplasm. glycine cleavage system, encoded by GCV3 and GCV1 and LPD1 and GCV2.
- dihydrolipoamide + NAD -> H+ + lipoamide + NADH in the cytoplasm. glycine-cleavage complex (lipoamide), encoded by (GCV3 and GCV1 and LPD1 and GCV2) or (KGD2 and LPD1 and KGD1).
- 3-phosphonato-D-glycerate(3-) + NAD -> 3-phospho-hydroxypyruvate + H+ + NADH in the cytoplasm. phosphoglycerate dehydrogenase, encoded by SER3 or SER33.
- 3-phospho-hydroxypyruvate + L-glutamate -> 2-oxoglutarate + 3-phospho-serine in the cytoplasm. phosphoserine transaminase, encoded by SER1.
- NAD + 2-hydroxyglutarate <-> 2-oxoglutarate + H+ + NADH in the cytoplasm. phosphoglycerate dehydrogenase, encoded by SER33 or SER3. metabolites observed in metabolomics data (PR #156)
- 3-phospho-serine + H2O -> L-serine + phosphate in the cytoplasm. phosphoserine phosphatase (L-serine), encoded by SER2.
- L-homocysteine + L-serine -> H2O + L-cystathionine in the cytoplasm. cystathionine beta-synthase, encoded by CYS4.
- L-serine -> ammonium + pyruvate in the cytoplasm. L-serine deaminase, encoded by CHA1.
- H+ + L-2-amino-3-oxobutanoate -> aminoacetone + CO2 in the cytoplasm. L-2-amino-3-oxobutanoate decarboxylation (spontaneous), no gene assigned.
- aminoacetone + H2O + oxygen -> ammonium + hydrogen peroxide + methylglyoxal in the cytoplasm. Aminoacetone:oxygen oxidoreductase(deaminating)(flavin-containing), no gene assigned.
- H2O + O-phospho-L-threonine -> L-threonine + phosphate in the cytoplasm. acid phosphatase / phosphotransferase, no gene assigned.
- H2O + O-phosphonatooxy-D-serine(2-) <-> phosphate + D-Serine in the cytoplasm. D-O-Phosphoserine phosphohydrolase, no gene assigned.

Genes: HOM3, HOM2, CYS4, GCV3, GCV1, LPD1, GCV2, SHM2, SHM1, KGD2, KGD1, HOM6, THR1, CHA1, SER3, SER33, SER2, SER1, THR4

Subsystem: Glycine, serine and threonine metabolism